Pathway: Metabolic pathways - Gloeothece citriformis (part 4 of 7)
KEGG pathway cyc01100
Organism: Gloeothece citriformis (Prokaryotes > Bacteria > Cyanobacteriota > Gloeothece)
Projected from a reference pathway through KEGG orthologs, so not all of it need apply to this organism.

[Phylloquinone biosynthesis, chorismate (+ phytyl-PP) => phylloquinol (module M00932, partly present)]
(7) 1,4-Dihydroxy-2-naphthoyl-CoA <=> 1,4-Dihydroxy-2-naphthoate. 1,4-Dihydroxy-2-naphthoyl-CoA + H2O <=> 1,4-Dihydroxy-2-naphthoate + CoA (R07262, EC 3.1.2.28). Catalysed by 1,4-dihydroxy-2-naphthoyl-CoA hydrolase: PCC7424_0457.
(8) 1,4-Dihydroxy-2-naphthoate <=> 2-Carboxy-1,4-naphthoquinone. Reaction R12254. No gene is listed for this step.
(9) 2-Carboxy-1,4-naphthoquinone + Phytyl diphosphate <=> 2-Phytyl-1,4-naphthoquinone. Phytyl diphosphate + 2-Carboxy-1,4-naphthoquinone <=> 2-Phytyl-1,4-naphthoquinone + Diphosphate + CO2 (R12255, EC 2.5.1.130). Catalysed by 2-carboxy-1,4-naphthoquinone phytyltransferase: PCC7424_4753.
(10) 2-Phytyl-1,4-naphthoquinone <=> Demethylphylloquinol. 2-Phytyl-1,4-naphthoquinone + NADPH + H+ <=> Demethylphylloquinol + NADP+ (R11061, EC 1.6.5.12). Catalysed by demethylphylloquinone reductase: PCC7424_3107, PCC7424_4523.
(11) Demethylphylloquinol <=> Phylloquinol. Demethylphylloquinol + S-Adenosyl-L-methionine <=> Phylloquinol + S-Adenosyl-L-homocysteine (R04994, EC 2.1.1.329). Catalysed by demethylphylloquinol methyltransferase: PCC7424_0747.

[Cobalamin biosynthesis, aerobic, uroporphyrinogen III => precorrin 2 => cobyrinate a,c-diamide (module M00925, partly present)]
(1) Uroporphyrinogen III <=> Precorrin 2. Reaction R03194 (PCC7424_1682, PCC7424_3111, PCC7424_2558), as in step 1 of module M00924.
(2) Precorrin 2 <=> Precorrin 3A. S-Adenosyl-L-methionine + Precorrin 2 <=> S-Adenosyl-L-homocysteine + Precorrin 3A + H+ (R03948, EC 2.1.1.130). Catalysed by precorrin-2/cobalt-factor-2 C20-methyltransferase: PCC7424_4665.
(3) Precorrin 3A <=> Precorrin 3B. Reaction R05217. No gene is listed for this step.
(4) Precorrin 3B <=> Precorrin 4. S-Adenosyl-L-methionine + Precorrin 3B <=> S-Adenosyl-L-homocysteine + Precorrin 4 (R05180, EC 2.1.1.131). Catalysed by cobalt-precorrin 5A hydrolase / cobalt-factor III methyltransferase / precorrin-3B C17-methyltransferase: PCC7424_0379.
(5) Precorrin 4 <=> Precorrin 5. S-Adenosyl-L-methionine + Precorrin 4 <=> S-Adenosyl-L-homocysteine + Precorrin 5 (R05181, EC 2.1.1.133). Catalysed by precorrin-4/cobalt-precorrin-4 C11-methyltransferase: PCC7424_4344.
(6) Precorrin 5 <=> Precorrin 6X. Reaction R05219. No gene is listed for this step.
(7) Precorrin 6X <=> Precorrin 6Y. Precorrin 6Y + NADP+ <=> Precorrin 6X + NADPH + H+ (R05150, EC 1.3.1.54). Catalysed by precorrin-6A/cobalt-precorrin-6A reductase: PCC7424_0523.
(8) Precorrin 6Y <=> Precorrin 8X. 2 S-Adenosyl-L-methionine + Precorrin 6Y <=> 2 S-Adenosyl-L-homocysteine + Precorrin 8X + CO2 (R05149, EC 2.1.1.132). Catalysed by precorrin-6B C5,15-methyltransferase / cobalt-precorrin-6B C5,C15-methyltransferase: PCC7424_5061.
(9) Precorrin 8X <=> Hydrogenobyrinate (R05177, EC 5.4.99.61). Catalysed by precorrin-8X/cobalt-precorrin-8 methylmutase: PCC7424_4511, PCC7424_5060.
(10) Hydrogenobyrinate <=> Hydrogenobyrinate a,c diamide. Hydrogenobyrinate + 2 L-Glutamine + 2 ATP + 2 H2O <=> Hydrogenobyrinate a,c diamide + 2 Orthophosphate + 2 L-Glutamate + 2 ADP (R05224, EC 6.3.5.9). Catalysed by cobyrinic acid a,c-diamide synthase: PCC7424_1500.
(11) Hydrogenobyrinate a,c diamide <=> Cob(II)yrinate a,c diamide. Hydrogenobyrinate a,c diamide + Cobalt ion + ATP + H2O <=> Cob(II)yrinate a,c diamide + Orthophosphate + ADP + H+ (R05227, EC 6.6.1.2). Catalysed by cobaltochelatase CobN: PCC7424_5234.

[Riboflavin biosynthesis, plants and bacteria, GTP => riboflavin/FMN/FAD (module M00125, partly present)]
(1) GTP <=> 2,5-Diamino-6-(5-phospho-D-ribosylamino)pyrimidin-4(3H)-one. GTP + 4 H2O <=> Formate + 2,5-Diamino-6-(5-phospho-D-ribosylamino)pyrimidin-4(3H)-one + 2 Orthophosphate (R00425, EC 3.5.4.25). Catalysed by 3,4-dihydroxy 2-butanone 4-phosphate synthase / GTP cyclohydrolase II: PCC7424_1963.
(2) 2,5-Diamino-6-(5-phospho-D-ribosylamino)pyrimidin-4(3H)-one <=> 5-Amino-6-(5'-phosphoribosylamino)uracil. 2,5-Diamino-6-(5-phospho-D-ribosylamino)pyrimidin-4(3H)-one + H2O <=> 5-Amino-6-(5'-phosphoribosylamino)uracil + Ammonia (R03459, EC 3.5.4.26). Catalysed by diaminohydroxyphosphoribosylaminopyrimidine deaminase / 5-amino-6-(5-phosphoribosylamino)uracil reductase: PCC7424_0498.
(3) 5-Amino-6-(5'-phosphoribosylamino)uracil <=> 5-Amino-6-(5'-phospho-D-ribitylamino)uracil. 5-Amino-6-(5'-phospho-D-ribitylamino)uracil + NADP+ <=> 5-Amino-6-(5'-phosphoribosylamino)uracil + NADPH + H+ (R03458, EC 1.1.1.193). Catalysed by diaminohydroxyphosphoribosylaminopyrimidine deaminase / 5-amino-6-(5-phosphoribosylamino)uracil reductase: PCC7424_0498.
(4) 5-Amino-6-(5'-phospho-D-ribitylamino)uracil <=> 5-Amino-6-(1-D-ribitylamino)uracil. Reaction R07280. No gene is listed for this step.
(5) New starting compound: D-Ribulose 5-phosphate <=> L-3,4-Dihydroxybutan-2-one 4-phosphate. D-Ribulose 5-phosphate <=> L-3,4-Dihydroxybutan-2-one 4-phosphate + Formate (R07281, EC 4.1.99.12). Catalysed by 3,4-dihydroxy 2-butanone 4-phosphate synthase / GTP cyclohydrolase II: PCC7424_1963.
(6) 5-Amino-6-(1-D-ribitylamino)uracil + L-3,4-Dihydroxybutan-2-one 4-phosphate <=> 6,7-Dimethyl-8-(D-ribityl)lumazine. 5-Amino-6-(1-D-ribitylamino)uracil + L-3,4-Dihydroxybutan-2-one 4-phosphate <=> 6,7-Dimethyl-8-(D-ribityl)lumazine + 2 H2O + Orthophosphate (R04457, EC 2.5.1.78). Catalysed by 6,7-dimethyl-8-ribityllumazine synthase: PCC7424_3262.
(7) 6,7-Dimethyl-8-(D-ribityl)lumazine <=> Riboflavin. 2 6,7-Dimethyl-8-(D-ribityl)lumazine <=> Riboflavin + 5-Amino-6-(1-D-ribitylamino)uracil (R00066, EC 2.5.1.9). Catalysed by riboflavin synthase: PCC7424_0243, PCC7424_3587.
(8) Riboflavin <=> FMN. ATP + Riboflavin <=> ADP + FMN (R00549, EC 2.7.1.26). Catalysed by riboflavin kinase / FMN adenylyltransferase: PCC7424_4028.
(9) FMN <=> FAD. ATP + FMN <=> Diphosphate + FAD (R00161, EC 2.7.7.2). Catalysed by riboflavin kinase / FMN adenylyltransferase: PCC7424_4028.

[Cobalamin biosynthesis, cobyrinate a,c-diamide => cobalamin (module M00122, partly present)]
(1) Cob(II)yrinate a,c diamide <=> Adenosyl cobyrinate a,c diamide. 2 ATP + 2 Cob(II)yrinate a,c diamide + [Reduced NADPH---hemoprotein reductase] <=> 2 Triphosphate + 2 Adenosyl cobyrinate a,c diamide + [Oxidized NADPH---hemoprotein reductase] (R12184, EC 2.5.1.17). Catalysed by cob(I)alamin adenosyltransferase: PCC7424_1061.
(2) Adenosyl cobyrinate a,c diamide <=> Adenosyl cobyrinate hexaamide. Adenosyl cobyrinate a,c diamide + 4 L-Glutamine + 4 ATP + 4 H2O <=> Adenosyl cobyrinate hexaamide + 4 L-Glutamate + 4 Orthophosphate + 4 ADP (R05225, EC 6.3.5.10). Catalysed by adenosylcobyric acid synthase: PCC7424_3640.
(3) Adenosyl cobyrinate hexaamide <=> Adenosyl cobinamide. ATP + Adenosyl cobyrinate hexaamide + (R)-1-Aminopropan-2-ol <=> ADP + Orthophosphate + Adenosyl cobinamide (R07302, EC 6.3.1.10). Catalysed by adenosylcobinamide-phosphate synthase: PCC7424_1441.
(4) Adenosyl cobinamide <=> Adenosyl cobinamide phosphate. Adenosyl cobinamide + ATP <=> Adenosyl cobinamide phosphate + ADP (R05221, EC 2.7.1.156). Catalysed by adenosylcobinamide kinase / adenosylcobinamide-phosphate guanylyltransferase: PCC7424_1177. Alternatively: Adenosyl cobinamide + GTP <=> Adenosyl cobinamide phosphate + GDP (R06558, EC 2.7.1.156). Catalysed by adenosylcobinamide kinase / adenosylcobinamide-phosphate guanylyltransferase: PCC7424_1177.
* Alternative to steps 3-4: Adenosyl cobyrinate hexaamide <=> Adenosyl cobinamide phosphate. Adenosyl cobyrinate hexaamide + D-1-Aminopropan-2-ol O-phosphate + ATP <=> Adenosyl cobinamide phosphate + ADP + Orthophosphate (R06529, EC 6.3.1.10). Catalysed by adenosylcobinamide-phosphate synthase: PCC7424_1441.
(5) Adenosyl cobinamide phosphate <=> Adenosine-GDP-cobinamide. Adenosyl cobinamide phosphate + GTP <=> Adenosine-GDP-cobinamide + Diphosphate (R05222, EC 2.7.7.62). Catalysed by adenosylcobinamide kinase / adenosylcobinamide-phosphate guanylyltransferase: PCC7424_1177.
(6) New starting compound: Dimethylbenzimidazole <=> N1-(5-Phospho-alpha-D-ribosyl)-5,6-dimethylbenzimidazole. Reaction R04148. No gene is listed for this step.
(7) N1-(5-Phospho-alpha-D-ribosyl)-5,6-dimethylbenzimidazole <=> alpha-Ribazole. Reaction R04594. No gene is listed for this step.
(8) Adenosine-GDP-cobinamide + alpha-Ribazole <=> Cobamide coenzyme. Cobamide coenzyme + GMP <=> Adenosine-GDP-cobinamide + alpha-Ribazole (R05223, EC 2.7.8.26). Catalysed by adenosylcobinamide-GDP ribazoletransferase: PCC7424_3225.

[Pimeloyl-ACP biosynthesis, BioC-BioH pathway, malonyl-ACP => pimeloyl-ACP (module M00572, partly present)]
(1) Malonyl-[acyl-carrier protein] <=> Malonyl-[acp] methyl ester. Reaction R09543. No gene is listed for this step.
(2) Malonyl-[acp] methyl ester <=> 3-Ketoglutaryl-[acp] methyl ester. Malonyl-[acp] methyl ester + Malonyl-[acyl-carrier protein] <=> 3-Ketoglutaryl-[acp] methyl ester + CO2 + Acyl-carrier protein (R10115, EC 2.3.1.179). Catalysed by 3-oxoacyl-[acyl-carrier-protein] synthase II: PCC7424_0582, PCC7424_4066.
(3) 3-Ketoglutaryl-[acp] methyl ester <=> 3-Hydroxyglutaryl-[acp] methyl ester. 3-Ketoglutaryl-[acp] methyl ester + NADPH + H+ <=> 3-Hydroxyglutaryl-[acp] methyl ester + NADP+ (R10116, EC 1.1.1.100). Catalysed by 3-oxoacyl-[acyl-carrier protein] reductase: PCC7424_2848.
(4) 3-Hydroxyglutaryl-[acp] methyl ester <=> Enoylglutaryl-[acp] methyl ester. 3-Hydroxyglutaryl-[acp] methyl ester <=> Enoylglutaryl-[acp] methyl ester + H2O (R10117, EC 4.2.1.59). Catalysed by 3-hydroxyacyl-[acyl-carrier-protein] dehydratase: PCC7424_2606.
(5) Enoylglutaryl-[acp] methyl ester <=> Glutaryl-[acp] methyl ester. Enoylglutaryl-[acp] methyl ester + NADPH + H+ <=> Glutaryl-[acp] methyl ester + NADP+ (R10118, EC 1.3.1.10). Catalysed by enoyl-[acyl-carrier protein] reductase I: PCC7424_0373.
(6) Glutaryl-[acp] methyl ester <=> 3-Ketopimeloyl-[acp] methyl ester. Glutaryl-[acp] methyl ester + Malonyl-[acyl-carrier protein] <=> 3-Ketopimeloyl-[acp] methyl ester + CO2 + Acyl-carrier protein (R10119, EC 2.3.1.179). Catalysed by 3-oxoacyl-[acyl-carrier-protein] synthase II: PCC7424_0582, PCC7424_4066.
(7) 3-Ketopimeloyl-[acp] methyl ester <=> 3-Hydroxypimeloyl-[acp] methyl ester. 3-Ketopimeloyl-[acp] methyl ester + NADPH + H+ <=> 3-Hydroxypimeloyl-[acp] methyl ester + NADP+ (R10120, EC 1.1.1.100). Catalysed by 3-oxoacyl-[acyl-carrier protein] reductase: PCC7424_2848.
(8) 3-Hydroxypimeloyl-[acp] methyl ester <=> Enoylpimeloyl-[acp] methyl ester. 3-Hydroxypimeloyl-[acp] methyl ester <=> Enoylpimeloyl-[acp] methyl ester + H2O (R10121, EC 4.2.1.59). Catalysed by 3-hydroxyacyl-[acyl-carrier-protein] dehydratase: PCC7424_2606.
(9) Enoylpimeloyl-[acp] methyl ester <=> Pimeloyl-[acyl-carrier protein] methyl ester. Enoylpimeloyl-[acp] methyl ester + NADPH + H+ <=> Pimeloyl-[acyl-carrier protein] methyl ester + NADP+ (R10122, EC 1.3.1.10). Catalysed by enoyl-[acyl-carrier protein] reductase I: PCC7424_0373.
(10) Pimeloyl-[acyl-carrier protein] methyl ester <=> Pimeloyl-[acyl-carrier protein]. Reaction R09725. No gene is listed for this step.

[De novo pyrimidine biosynthesis, glutamine (+ PRPP) => UMP (module M00051, partly present)]
(1) L-Glutamine <=> Carbamoyl phosphate. Reaction R00575 (PCC7424_5230, PCC7424_3196), as in step 2 of module M00978.
(2) Carbamoyl phosphate <=> N-Carbamoyl-L-aspartate. Carbamoyl phosphate + L-Aspartate <=> Orthophosphate + N-Carbamoyl-L-aspartate (R01397, EC 2.1.3.2). Catalysed by aspartate carbamoyltransferase catalytic subunit: PCC7424_2742.
(3) N-Carbamoyl-L-aspartate <=> (S)-Dihydroorotate. (S)-Dihydroorotate + H2O <=> N-Carbamoyl-L-aspartate (R01993, EC 3.5.2.3). Catalysed by dihydroorotase: PCC7424_1214, PCC7424_4692.
(4) (S)-Dihydroorotate <=> Orotate. (S)-Dihydroorotate + Fumarate <=> Orotate + Succinate (R01867, EC 1.3.98.1). Catalysed by dihydroorotate dehydrogenase (fumarate): PCC7424_1262. Alternatively: (S)-Dihydroorotate + Quinone <=> Orotate + Hydroquinone (R01868, EC 1.3.5.2). Catalysed by dihydroorotate dehydrogenase: PCC7424_2362.
(5) Orotate + 5-Phospho-alpha-D-ribose 1-diphosphate <=> Orotidine 5'-phosphate. Orotidine 5'-phosphate + Diphosphate <=> Orotate + 5-Phospho-alpha-D-ribose 1-diphosphate (R01870, EC 2.4.2.10). Catalysed by orotate phosphoribosyltransferase: PCC7424_1121; uridine monophosphate synthetase: PCC7424_1671.
(6) Orotidine 5'-phosphate <=> UMP. Orotidine 5'-phosphate <=> UMP + CO2 (R00965, EC 4.1.1.23). Catalysed by orotidine-5'-phosphate decarboxylase: PCC7424_4051; uridine monophosphate synthetase: PCC7424_1671.

[Methionine biosynthesis, aspartate => homoserine => methionine (module M00017, partly present)]
(1) L-Aspartate <=> 4-Phospho-L-aspartate. Reaction R00480 (PCC7424_3243), as in step 1 of module M00527.
(2) 4-Phospho-L-aspartate <=> L-Aspartate 4-semialdehyde. Reaction R02291 (PCC7424_0757), as in step 2 of module M00527.
(3) L-Aspartate 4-semialdehyde <=> L-Homoserine. Reaction R01773 (PCC7424_0286), as in step 3 of module M00018. Alternatively: Reaction R01775 (PCC7424_0286), as in step 3 of module M00018.
(4) L-Homoserine <=> O-Succinyl-L-homoserine. Succinyl-CoA + L-Homoserine <=> CoA + O-Succinyl-L-homoserine (R01777, EC 2.3.1.46). Catalysed by homoserine O-acetyltransferase/O-succinyltransferase: PCC7424_4711.
(5) O-Succinyl-L-homoserine <=> L-Cystathionine. Reaction R03260. No gene is listed for this step.
(6) From the product of step 3: L-Homoserine <=> O-Phospho-L-homoserine. Reaction R01771 (PCC7424_1080), as in step 4 of module M00018.
(7) O-Phospho-L-homoserine <=> L-Cystathionine. Reaction R13363. No gene is listed for this step.
(8) L-Cystathionine <=> L-Homocysteine. Reaction R01286. No gene is listed for this step.
(9) L-Homocysteine <=> L-Methionine. 5-Methyltetrahydrofolate + L-Homocysteine <=> Tetrahydrofolate + L-Methionine (R00946, EC 2.1.1.13). Catalysed by 5-methyltetrahydrofolate--homocysteine methyltransferase: PCC7424_3230.

[Shikimate pathway, phosphoenolpyruvate + erythrose-4P => chorismate (module M00022, partly present)]
(1) Phosphoenolpyruvate + D-Erythrose 4-phosphate <=> 2-Dehydro-3-deoxy-D-arabino-heptonate 7-phosphate. Phosphoenolpyruvate + D-Erythrose 4-phosphate + H2O <=> 2-Dehydro-3-deoxy-D-arabino-heptonate 7-phosphate + Orthophosphate (R01826, EC 2.5.1.54). Catalysed by 3-deoxy-7-phosphoheptulonate synthase: PCC7424_4464; 3-deoxy-7-phosphoheptulonate synthase: PCC7424_1665, PCC7424_2270.
(2) 2-Dehydro-3-deoxy-D-arabino-heptonate 7-phosphate <=> 3-Dehydroquinate. 2-Dehydro-3-deoxy-D-arabino-heptonate 7-phosphate <=> 3-Dehydroquinate + Orthophosphate (R03083, EC 4.2.3.4). Catalysed by 3-dehydroquinate synthase: PCC7424_2287, PCC7424_5301.
(3) 3-Dehydroquinate <=> 3-Dehydroshikimate. 3-Dehydroquinate <=> 3-Dehydroshikimate + H2O (R03084, EC 4.2.1.10). Catalysed by 3-dehydroquinate dehydratase II: PCC7424_3469.
(4) 3-Dehydroshikimate <=> Shikimate. Reaction R02413. No gene is listed for this step.
(5) Shikimate <=> Shikimate 3-phosphate. ATP + Shikimate <=> ADP + Shikimate 3-phosphate (R02412, EC 2.7.1.71). Catalysed by shikimate kinase: PCC7424_1899.
(6) Shikimate 3-phosphate <=> 5-O-(1-Carboxyvinyl)-3-phosphoshikimate. Phosphoenolpyruvate + Shikimate 3-phosphate <=> Orthophosphate + 5-O-(1-Carboxyvinyl)-3-phosphoshikimate (R03460, EC 2.5.1.19). Catalysed by 3-phosphoshikimate 1-carboxyvinyltransferase: PCC7424_4148.
(7) 5-O-(1-Carboxyvinyl)-3-phosphoshikimate <=> Chorismate. 5-O-(1-Carboxyvinyl)-3-phosphoshikimate <=> Chorismate + Orthophosphate (R01714, EC 4.2.3.5). Catalysed by chorismate synthase: PCC7424_2355.

[Thiamine biosynthesis, prokaryotes, AIR (+ DXP/glycine) => TMP/TPP (module M00895, partly present)]
(1) Sulfur-carrier protein <=> Adenylyl-[sulfur-carrier protein]. Reaction R07459. No gene is listed for this step.
(2) Adenylyl-[sulfur-carrier protein] <=> Thiocarboxy-[sulfur-carrier protein]. Reaction R07461. No gene is listed for this step.
(3) New starting compound: Glycine <=> Iminoglycine. Glycine + Oxygen <=> Iminoglycine + Hydrogen peroxide (R07463, EC 1.4.3.19). Catalysed by glycine oxidase: PCC7424_0199.
(4) 1-Deoxy-D-xylulose 5-phosphate + Iminoglycine + Thiocarboxy-[sulfur-carrier protein] <=> 2-[(2R,5Z)-2-Carboxy-4-methylthiazol-5(2H)-ylidene]ethyl phosphate. 1-Deoxy-D-xylulose 5-phosphate + Iminoglycine + Thiocarboxy-[sulfur-carrier protein] <=> 2-[(2R,5Z)-2-Carboxy-4-methylthiazol-5(2H)-ylidene]ethyl phosphate + Sulfur-carrier protein + 2 H2O (R10247, EC 2.8.1.10). Catalysed by thiazole synthase: PCC7424_1568.
(5) 2-[(2R,5Z)-2-Carboxy-4-methylthiazol-5(2H)-ylidene]ethyl phosphate <=> 2-(2-Carboxy-4-methylthiazol-5-yl)ethyl phosphate. Reaction R09977. No gene is listed for this step.
(6) New starting compound: Aminoimidazole ribotide <=> 4-Amino-2-methyl-5-(phosphooxymethyl)pyrimidine. Aminoimidazole ribotide + S-Adenosyl-L-methionine <=> 4-Amino-2-methyl-5-(phosphooxymethyl)pyrimidine + 5'-Deoxyadenosine + L-Methionine + Formate + CO (R03472, EC 4.1.99.17). Catalysed by phosphomethylpyrimidine synthase: PCC7424_1908.
(7) 4-Amino-2-methyl-5-(phosphooxymethyl)pyrimidine <=> 4-Amino-5-hydroxymethyl-2-methylpyrimidine diphosphate. ATP + 4-Amino-2-methyl-5-(phosphooxymethyl)pyrimidine <=> ADP + 4-Amino-5-hydroxymethyl-2-methylpyrimidine diphosphate (R04509, EC 2.7.4.7). Catalysed by hydroxymethylpyrimidine/phosphomethylpyrimidine kinase: PCC7424_5022.
(8) 4-Amino-5-hydroxymethyl-2-methylpyrimidine diphosphate + 2-(2-Carboxy-4-methylthiazol-5-yl)ethyl phosphate <=> Thiamin monophosphate. 4-Amino-5-hydroxymethyl-2-methylpyrimidine diphosphate + 2-(2-Carboxy-4-methylthiazol-5-yl)ethyl phosphate <=> Thiamin monophosphate + Diphosphate + CO2 (R10712, EC 2.5.1.3). Catalysed by thiamine-phosphate pyrophosphorylase: PCC7424_2908.
(9) Thiamin monophosphate <=> Thiamin diphosphate. ATP + Thiamin monophosphate <=> ADP + Thiamin diphosphate (R00617, EC 2.7.4.16). Catalysed by thiamine-monophosphate kinase: PCC7424_0194.

[Methylcitrate cycle (module M00982, partly present)]
(1) Oxaloacetate + Propanoyl-CoA <=> 2-Methylcitrate. 2-Methylcitrate + CoA <=> Propanoyl-CoA + Oxaloacetate + H2O (R00931, EC 2.3.3.5). Catalysed by 2-methylcitrate synthase: PCC7424_4089.
(2) 2-Methylcitrate <=> 2-Methyl-trans-aconitate. Reaction R11263. No gene is listed for this step.
(3) 2-Methyl-trans-aconitate <=> (Z)-But-2-ene-1,2,3-tricarboxylate. Reaction R11264. No gene is listed for this step.
(4) (Z)-But-2-ene-1,2,3-tricarboxylate <=> (2S,3R)-3-Hydroxybutane-1,2,3-tricarboxylate. (2S,3R)-3-Hydroxybutane-1,2,3-tricarboxylate <=> (Z)-But-2-ene-1,2,3-tricarboxylate + H2O (R04425, EC 4.2.1.99). Catalysed by aconitate hydratase 2 / 2-methylisocitrate dehydratase: PCC7424_3213.
(5) (2S,3R)-3-Hydroxybutane-1,2,3-tricarboxylate <=> Succinate. (2S,3R)-3-Hydroxybutane-1,2,3-tricarboxylate <=> Pyruvate + Succinate (R00409, EC 4.1.3.30). Catalysed by isocitrate/methylisocitrate lyase: PCC7424_4054.
(6) Succinate <=> Fumarate. Reaction R02164 (PCC7424_1687, PCC7424_5330, PCC7424_4068), as in step 8 of module M00009.
(7) Fumarate <=> (S)-Malate. Reaction R01082 (PCC7424_2970), as in step 9 of module M00009.
(8) (S)-Malate <=> Oxaloacetate. Reaction R00342 (PCC7424_2178), as in step 6 of module M00012.

[Pantothenate biosynthesis, valine/L-aspartate => pantothenate (module M00119, partly present)]
(1) L-Valine <=> 3-Methyl-2-oxobutanoic acid. Reaction R01214 (PCC7424_4800), as in step 5 of module M00019.
(2) 3-Methyl-2-oxobutanoic acid <=> 2-Dehydropantoate. 5,10-Methylenetetrahydrofolate + 3-Methyl-2-oxobutanoic acid + H2O <=> Tetrahydrofolate + 2-Dehydropantoate (R01226, EC 2.1.2.11). Catalysed by 3-methyl-2-oxobutanoate hydroxymethyltransferase: PCC7424_0966.
(3) 2-Dehydropantoate <=> (R)-Pantoate. Reaction R02472. No gene is listed for this step.
(4) New starting compound: L-Aspartate <=> beta-Alanine. L-Aspartate <=> beta-Alanine + CO2 (R00489, EC 4.1.1.11). Catalysed by aspartate 1-decarboxylase: PCC7424_4323.
(5) (R)-Pantoate + beta-Alanine <=> Pantothenate. ATP + (R)-Pantoate + beta-Alanine <=> AMP + Diphosphate + Pantothenate (R02473, EC 6.3.2.1). Catalysed by pantoate ligase / CMP/dCMP kinase: PCC7424_5340.

[Adenine ribonucleotide degradation, AMP => Urate (module M00958, partly present)]
(1) AMP <=> IMP. Reaction R00181. No gene is listed for this step.
(2) IMP <=> Inosine. IMP + H2O <=> Inosine + Orthophosphate (R01126, EC 3.1.3.5). Catalysed by 5'/3'-nucleotidase: PCC7424_1917, PCC7424_3028.
(3) From the substrate of step 1: AMP <=> Adenosine. AMP + H2O <=> Adenosine + Orthophosphate (R00183, EC 3.1.3.5). Catalysed by 5'/3'-nucleotidase: PCC7424_1917, PCC7424_3028.
(4) Adenosine <=> Inosine. Adenosine + H2O <=> Inosine + Ammonia (R01560, EC 3.5.4.4). Catalysed by adenosine deaminase: PCC7424_3819; purine-nucleoside/S-methyl-5'-thioadenosine phosphorylase / adenosine deaminase: PCC7424_4846.
(5) Inosine <=> Hypoxanthine. Inosine + Orthophosphate <=> Hypoxanthine + alpha-D-Ribose 1-phosphate (R01863, EC 2.4.2.1). Catalysed by purine-nucleoside/S-methyl-5'-thioadenosine phosphorylase / adenosine deaminase: PCC7424_4846.
(6) Hypoxanthine <=> Xanthine. Reaction R01768 or R01769. No gene is listed for this step.
(7) Xanthine <=> Urate. Reaction R02103 or R02107. No gene is listed for this step.

[Phenylalanine biosynthesis, chorismate => phenylpyruvate => phenylalanine (module M00024, partly present)]
(1) Chorismate <=> Prephenate (R01715, EC 5.4.99.5). Catalysed by chorismate mutase: PCC7424_5344.
(2) Prephenate <=> Phenylpyruvate. Prephenate <=> Phenylpyruvate + H2O + CO2 (R01373, EC 4.2.1.51). Catalysed by prephenate dehydratase: PCC7424_0046.
(3) Phenylpyruvate <=> L-Phenylalanine. L-Phenylalanine + 2-Oxoglutarate <=> Phenylpyruvate + L-Glutamate (R00694, EC 2.6.1.1, 2.6.1.9). Catalysed by aspartate aminotransferase: PCC7424_4784; histidinol-phosphate aminotransferase: PCC7424_4240.

[Tyrosine biosynthesis, chorismate => HPP => tyrosine (module M00025, partly present)]
(1) Chorismate <=> Prephenate. Reaction R01715 (PCC7424_5344), as in step 1 of module M00024.
(2) Prephenate <=> 3-(4-Hydroxyphenyl)pyruvate. Prephenate + NAD+ <=> 3-(4-Hydroxyphenyl)pyruvate + CO2 + NADH + H+ (R01728, EC 1.3.1.12). Catalysed by prephenate dehydrogenase: PCC7424_2269.
(3) 3-(4-Hydroxyphenyl)pyruvate <=> L-Tyrosine. L-Tyrosine + 2-Oxoglutarate <=> 3-(4-Hydroxyphenyl)pyruvate + L-Glutamate (R00734, EC 2.6.1.1, 2.6.1.9). Catalysed by aspartate aminotransferase: PCC7424_4784; histidinol-phosphate aminotransferase: PCC7424_4240.

[GABA (gamma-Aminobutyrate) shunt (module M00027, partly present)]
(1) L-Glutamate <=> 4-Aminobutanoate. Reaction R00261. No gene is listed for this step.
(2) 4-Aminobutanoate <=> Succinate semialdehyde. 4-Aminobutanoate + 2-Oxoglutarate <=> Succinate semialdehyde + L-Glutamate (R01648, EC 2.6.1.19). Catalysed by 4-aminobutyrate aminotransferase: PCC7424_4452.
(3) Succinate semialdehyde <=> Succinate. Succinate semialdehyde + NAD+ + H2O <=> Succinate + NADH + H+ (R00713, EC 1.2.1.16). Catalysed by succinate-semialdehyde dehydrogenase / glutarate-semialdehyde dehydrogenase: PCC7424_2737. Alternatively: Succinate semialdehyde + NADP+ + H2O <=> Succinate + NADPH + H+ (R00714, EC 1.2.1.16, 1.2.1.79). Catalysed by succinate-semialdehyde dehydrogenase / glutarate-semialdehyde dehydrogenase: PCC7424_2737.

[Methionine degradation (module M00035, partly present)]
(1) L-Methionine <=> S-Adenosyl-L-methionine. Reaction R00177 (PCC7424_3478), as in step 1 of module M00034.
(2) S-Adenosyl-L-methionine <=> S-Adenosyl-L-homocysteine. S-Adenosyl-L-methionine + DNA cytosine <=> S-Adenosyl-L-homocysteine + 5-Methylcytosine in DNA (R04858, EC 2.1.1.37). Catalysed by DNA (cytosine-5)-methyltransferase 1: PCC7424_2257, PCC7424_2695, PCC7424_4262, PCC7424_4962.
(3) S-Adenosyl-L-homocysteine <=> L-Homocysteine. S-Adenosyl-L-homocysteine + H2O <=> Adenosine + L-Homocysteine (R00192, EC 3.13.2.1). Catalysed by adenosylhomocysteinase: PCC7424_4381.
(4) L-Serine + L-Homocysteine <=> L-Cystathionine. Reaction R01290. No gene is listed for this step.

[ADP-LDmanHep biosynthesis, sedoheptulose-7P => ADP-LDmanHep (module M00064, partly present)]
(1) Sedoheptulose 7-phosphate <=> D-glycero-beta-D-manno-Heptose 7-phosphate. Reaction R05645. No gene is listed for this step.
(2) D-glycero-beta-D-manno-Heptose 7-phosphate <=> D-glycero-beta-D-manno-Heptose 1,7-bisphosphate. ATP + D-glycero-beta-D-manno-Heptose 7-phosphate <=> ADP + D-glycero-beta-D-manno-Heptose 1,7-bisphosphate (R05646, EC 2.7.1.167). Catalysed by D-glycero-beta-D-manno-heptose-7-phosphate kinase: PCC7424_0338.
(3) D-glycero-beta-D-manno-Heptose 1,7-bisphosphate <=> D-glycero-beta-D-manno-Heptose 1-phosphate. D-glycero-beta-D-manno-Heptose 1,7-bisphosphate + H2O <=> D-glycero-beta-D-manno-Heptose 1-phosphate + Orthophosphate (R05647, EC 3.1.3.82). Catalysed by D-glycero-D-manno-heptose 1,7-bisphosphate phosphatase: PCC7424_2660.
(4) D-glycero-beta-D-manno-Heptose 1-phosphate <=> ADP-D-glycero-beta-D-manno-heptose. ATP + D-glycero-beta-D-manno-Heptose 1-phosphate <=> Diphosphate + ADP-D-glycero-beta-D-manno-heptose (R05644, EC 2.7.7.70). Catalysed by D-glycero-beta-D-manno-heptose 1-phosphate adenylyltransferase: PCC7424_4960.
(5) ADP-D-glycero-beta-D-manno-heptose <=> ADP-L-glycero-beta-D-manno-heptose. Reaction R05176. No gene is listed for this step.

[C1-unit interconversion, prokaryotes (module M00140, partly present)]
(1) Tetrahydrofolate <=> 5,10-Methylenetetrahydrofolate. Reaction R00945 (PCC7424_4802), as in step 6 of module M00532.
(2) 5,10-Methylenetetrahydrofolate <=> 5,10-Methenyltetrahydrofolate. 5,10-Methylenetetrahydrofolate + NADP+ <=> 5,10-Methenyltetrahydrofolate + NADPH (R01220, EC 1.5.1.5). Catalysed by methylenetetrahydrofolate dehydrogenase (NADP+) / methenyltetrahydrofolate cyclohydrolase: PCC7424_0607.
(3) 5,10-Methenyltetrahydrofolate <=> 10-Formyltetrahydrofolate. 5,10-Methenyltetrahydrofolate + H2O <=> 10-Formyltetrahydrofolate + H+ (R01655, EC 3.5.4.9). Catalysed by methylenetetrahydrofolate dehydrogenase (NADP+) / methenyltetrahydrofolate cyclohydrolase: PCC7424_0607.
(4) 10-Formyltetrahydrofolate <=> Tetrahydrofolate. Reaction R00943. No gene is listed for this step.

[C4-dicarboxylic acid cycle, phosphoenolpyruvate carboxykinase type (module M00170, partly present)]
(1) Phosphoenolpyruvate <=> Oxaloacetate. Reaction R00345 (PCC7424_4238), as in step 3 of module M00173.
(2) Oxaloacetate <=> L-Aspartate. L-Aspartate + 2-Oxoglutarate <=> Oxaloacetate + L-Glutamate (R00355, EC 2.6.1.1). Catalysed by aspartate aminotransferase: PCC7424_4784.
(3) L-Aspartate <=> Oxaloacetate. Reaction R00355 (PCC7424_4784), as in step 2 of module M00170.
(4) Oxaloacetate <=> Phosphoenolpyruvate. ATP + Oxaloacetate <=> ADP + Phosphoenolpyruvate + CO2 (R00341, EC 4.1.1.49). Catalysed by phosphoenolpyruvate carboxykinase (ATP): PCC7424_2776.

[Isoleucine biosynthesis, pyruvate => 2-oxobutanoate (module M00535, partly present)]
(1) Pyruvate <=> (R)-2-Methylmalate. Reaction R07399. No gene is listed for this step.
(2) (R)-2-Methylmalate <=> 2-Methylmaleate. (R)-2-Methylmalate <=> 2-Methylmaleate + H2O (R03896, EC 4.2.1.35). Catalysed by 3-isopropylmalate/(R)-2-methylmalate dehydratase large subunit: PCC7424_0849; 3-isopropylmalate/(R)-2-methylmalate dehydratase small subunit: PCC7424_3629.
(3) 2-Methylmaleate <=> D-erythro-3-Methylmalate. 2-Methylmaleate + H2O <=> D-erythro-3-Methylmalate (R03898, EC 4.2.1.35). Catalysed by 3-isopropylmalate/(R)-2-methylmalate dehydratase large subunit: PCC7424_0849; 3-isopropylmalate/(R)-2-methylmalate dehydratase small subunit: PCC7424_3629.
(4) D-erythro-3-Methylmalate <=> 2-Oxobutanoate. 2-Oxobutanoate + CO2 + NADH + H+ <=> D-erythro-3-Methylmalate + NAD+ (R00994, EC 1.1.1.85). Catalysed by 3-isopropylmalate dehydrogenase: PCC7424_4657.

[Guanine ribonucleotide degradation, GMP => Urate (module M00959, partly present)]
(1) GMP <=> Guanosine. GMP + H2O <=> Guanosine + Orthophosphate (R01227, EC 3.1.3.5). Catalysed by 5'/3'-nucleotidase: PCC7424_1917, PCC7424_3028.
(2) Guanosine <=> Guanine. Guanosine + Orthophosphate <=> Guanine + alpha-D-Ribose 1-phosphate (R02147, EC 2.4.2.1). Catalysed by purine-nucleoside/S-methyl-5'-thioadenosine phosphorylase / adenosine deaminase: PCC7424_4846.
(3) Guanine <=> Xanthine. Guanine + H2O <=> Xanthine + Ammonia (R01676, EC 3.5.4.3). Catalysed by guanine deaminase: PCC7424_5071.
(4) Xanthine <=> Urate. Reaction R02103 or R02107. No gene is listed for this step.

[Thiamine salvage pathway, HMP/HET => TMP (module M00899, partly present)]
(1) 5-(2-Hydroxyethyl)-4-methylthiazole <=> 4-Methyl-5-(2-phosphooxyethyl)thiazole. Reaction R04448. No gene is listed for this step.
(2) New starting compound: 4-Amino-5-hydroxymethyl-2-methylpyrimidine <=> 4-Amino-2-methyl-5-(phosphooxymethyl)pyrimidine. ATP + 4-Amino-5-hydroxymethyl-2-methylpyrimidine <=> ADP + 4-Amino-2-methyl-5-(phosphooxymethyl)pyrimidine (R03471, EC 2.7.1.49). Catalysed by hydroxymethylpyrimidine/phosphomethylpyrimidine kinase: PCC7424_5022.
(3) 4-Amino-2-methyl-5-(phosphooxymethyl)pyrimidine <=> 4-Amino-5-hydroxymethyl-2-methylpyrimidine diphosphate. Reaction R04509 (PCC7424_5022), as in step 7 of module M00895.
(4) 4-Amino-5-hydroxymethyl-2-methylpyrimidine diphosphate + 4-Methyl-5-(2-phosphooxyethyl)thiazole <=> Thiamin monophosphate. 4-Amino-5-hydroxymethyl-2-methylpyrimidine diphosphate + 4-Methyl-5-(2-phosphooxyethyl)thiazole <=> Diphosphate + Thiamin monophosphate (R03223, EC 2.5.1.3). Catalysed by thiamine-phosphate pyrophosphorylase: PCC7424_2908.

[Galactose degradation, Leloir pathway, galactose => alpha-D-glucose-1P (module M00632, partly present)]
(1) D-Galactose <=> alpha-D-Galactose. Reaction R10619. No gene is listed for this step.
(2) alpha-D-Galactose <=> alpha-D-Galactose 1-phosphate. Reaction R01092. No gene is listed for this step.
(3) alpha-D-Galactose 1-phosphate + UDP-glucose <=> UDP-alpha-D-galactose + D-Glucose 1-phosphate. UDP-glucose + alpha-D-Galactose 1-phosphate <=> D-Glucose 1-phosphate + UDP-alpha-D-galactose (R00955, EC 2.7.7.12). Catalysed by UDPglucose--hexose-1-phosphate uridylyltransferase: PCC7424_0267.
(4) UDP-alpha-D-galactose <=> UDP-glucose. UDP-glucose <=> UDP-alpha-D-galactose (R00291, EC 5.1.3.2). Catalysed by UDP-glucose 4-epimerase: PCC7424_4242.

[Triacylglycerol biosynthesis (module M00089, partly present)]
(1) sn-Glycerol 3-phosphate <=> 1-Acyl-sn-glycerol 3-phosphate. Reaction R00851. No gene is listed for this step.
(2) 1-Acyl-sn-glycerol 3-phosphate <=> Phosphatidate. Phosphatidate + CoA <=> 1-Acyl-sn-glycerol 3-phosphate + Acyl-CoA (R02241, EC 2.3.1.51). Catalysed by 1-acyl-sn-glycerol-3-phosphate acyltransferase: PCC7424_0458.
(3) Phosphatidate <=> 1,2-Diacyl-sn-glycerol. Reaction R02239. No gene is listed for this step.
(4) 1,2-Diacyl-sn-glycerol <=> Triacylglycerol. Triacylglycerol + CoA <=> 1,2-Diacyl-sn-glycerol + Acyl-CoA (R02251, EC 2.3.1.20). Catalysed by diacylglycerol/phytol O-acyltransferase: PCC7424_3418.

[Glycogen degradation, glycogen => glucose-6P (module M00855, partly present)]
(1) Starch <=> D-Glucose 1-phosphate. Starch + Orthophosphate <=> Amylose + D-Glucose 1-phosphate (R02111, EC 2.4.1.1). Catalysed by glycogen phosphorylase: PCC7424_0192, PCC7424_5031; 4-alpha-glucanotransferase: PCC7424_2921, PCC7424_4956.
(2) D-Glucose 1-phosphate <=> D-Glucose 6-phosphate (R08639, EC 5.4.2.2). Catalysed by phosphoglucomutase: PCC7424_4132.

[UDP-Xyl/L-Ara biosynthesis, UDP-Glc => UDP-Xyl => UDP-L-Ala (module M00997, partly present)]
(1) UDP-glucose <=> UDP-glucuronate. UDP-glucose + H2O + 2 NAD+ <=> UDP-glucuronate + 2 NADH + 2 H+ (R00286, EC 1.1.1.22). Catalysed by UDPglucose 6-dehydrogenase: PCC7424_1850.
(2) UDP-glucuronate <=> UDP-D-xylose. UDP-glucuronate <=> UDP-D-xylose + CO2 (R01384, EC 4.1.1.35). Catalysed by UDP-glucuronate decarboxylase: PCC7424_1851.
(3) UDP-D-xylose <=> UDP-L-arabinose. Reaction R01473. No gene is listed for this step.
